Path2Models BMID000000140744: Starch and sucrose metabolism
Organism: Pasteurella multocida 36950
20 reactions and 22 genes.
The model assigns no subsystems; reactions are grouped by the KEGG pathway of their KEGG reaction, so a group may be only a fragment of its pathway. Arrows are two-way because the pipeline did not curate directions.

- beta-D-fructofuranose 6-phosphate(2-) <-> alpha-D-glucose 6-phosphate(2-) in the intracellular. alpha-D-Glucose 6-phosphate ketol-isomerase (EC 5.3.1.9), encoded by Pmu_04780 or MetaCyc_GJSX_469_MONOMER.
- H2O + Sucrose 6-phosphate <-> beta-D-fructofuranose + alpha-D-glucose 6-phosphate(2-) in the intracellular. Sucrose 6-phosphate fructohydrolase (EC 3.2.1.26, 3.2.1.-), encoded by Pmu_14860.
- alpha-D-glucose 6-phosphate(2-) <-> alpha-D-glucose 1-phosphate(2-) in the intracellular. alpha-D-Glucose 1-phosphate 1,6-phosphomutase (EC 5.4.2.10, 5.4.2.2, 5.4.2.5, 5.4.2.6, 5.4.2.8), encoded by MetaCyc_GJSX_79_MONOMER.
- H(+) + diphosphate(3-) + UDP-D-glucose(2-) <-> H(+) + UTP (3-) + alpha-D-glucose 1-phosphate(2-) in the intracellular. UTP:alpha-D-glucose-1-phosphate uridylyltransferase (EC 2.7.7.9), encoded by Pmu_19500 or MetaCyc_GJSX_1928_MONOMER.
- H2O + UDP-D-glucose(2-) <-> 2 H(+) + UMP(2-) + alpha-D-glucose 1-phosphate(2-) in the intracellular. UDP-glucose glucophosphohydrolase (EC 3.6.1.45, 3.6.1.8, 3.6.1.9), encoded by Pmu_19460.
- H(+) + ATP + alpha-D-glucose 1-phosphate(2-) <-> diphosphate(3-) + ADP-D-glucose in the intracellular. ATP:alpha-D-glucose-1-phosphate adenylyltransferase (EC 2.7.7.27), encoded by Pmu_06090 or MetaCyc_GJSX_600_MONOMER.
- linear maltodextrin + ADP <-> ADP-D-glucose + linear maltodextrin in the intracellular. ADP-glucose:1,4-alpha-D-glucan 4-alpha-D-glucosyltransferase (EC 2.4.1.21), encoded by Pmu_06100.
- linear maltodextrin <-> starch in the intracellular. 1,4-alpha-D-Glucan:1,4-alpha-D-glucan 6-alpha-D-(1,4-alpha-D-glucano)-transferase (EC 2.4.1.18), encoded by Pmu_06070.
- linear maltodextrin + alpha-D-glucose 1-phosphate(2-) <-> starch + phosphate in the intracellular. 1,4-alpha-D-Glucan:orthophosphate alpha-D-glucosyltransferase (EC 2.4.1.1), encoded by Pmu_06110.
- alpha,alpha-trehalose <-> starch in the intracellular. R09995, encoded by Pmu_06080.
- maltose <-> D-glucopyranose + linear maltodextrin in the intracellular. 1,4-alpha-D-Glucan:1,4-alpha-D-glucan 4-alpha-D-glycosyltransferase (EC 2.4.1.25), encoded by Pmu_06060.
- H2O + alpha,alpha-trehalose 6-phosphate(2-) <-> D-glucopyranose + beta-D-glucose 6-phosphate(2-) in the intracellular. alpha,alpha-Trehalose-6-phosphate phosphoglucohydrolase (EC 3.2.1.122, 3.2.1.93), encoded by Pmu_13220.
- beta-D-glucose 1-phosphate(2-) <-> beta-D-glucose 6-phosphate(2-) in the intracellular. beta-D-Glucose 1-phosphate 1,6-phosphomutase (EC 5.4.2.6), no gene assigned.
- H(+) + ADP + beta-D-fructofuranose 6-phosphate(2-) <-> beta-D-fructofuranose + ATP in the intracellular. ATP:D-fructose 6-phosphotransferase (EC 2.7.1.1, 2.7.1.4), encoded by Pmu_14850 or Pmu_16230.
- sucrose + H2O <-> beta-D-fructofuranose + alpha-D-glucose in the intracellular. sucrose alpha-glucohydrolase (EC 3.2.1.20, 3.2.1.21, 3.2.1.22, 3.2.1.26, 3.2.1.48), encoded by Pmu_14860.
- maltose + H2O <-> 2 alpha-D-glucose in the intracellular. maltose glucohydrolase (EC 3.2.1.20), encoded by Pmu_06060.
- H2O + UDP-D-glucose(2-) + 2 NAD(+) <-> 3 H(+) + 2 NADH(2-) + UDP-alpha-D-glucuronate(3-) in the intracellular. UDP-glucose:NAD+ 6-oxidoreductase (EC 1.1.1.22), encoded by Pmu_08540 or MetaCyc_GJSX_841_MONOMER.
- 2 H(+) + alpha,alpha-trehalose 6-phosphate(2-) + Protein histidine <-> alpha,alpha-trehalose + Protein N(pi)-phospho-L-histidine in the intracellular. R02780 (EC 2.7.1.69), encoded by Pmu_09840 or Pmu_13240.
- 2 H(+) + maltose 6'-phosphate(2-) + Protein histidine <-> maltose + Protein N(pi)-phospho-L-histidine in the intracellular. Protein-N(pai)-phosphohistidine:sugar N(pai)-phosphotransferase (EC 2.7.1.69), encoded by Pmu_09840.
- sucrose + phosphate <-> sucrose 6(F)-phosphate(2-) + H2O in the intracellular. sucrose-6F-phosphate phosphohydrolase (EC 3.1.3.24), encoded by MetaCyc_GJSX_1468_MONOMER.